Tryptophan metabolism - Alteromonas sp. B31-7
KEGG pathway altb00380
Organism: Alteromonas sp. B31-7 (Prokaryotes > Bacteria > other Gammaproteobacteria > Alteromonas)
Genes are placed on KEGG's reference pathway by orthology. The organism may not use every step.
Only part of this genome's gene assignments is listed here.
Class: Metabolism > Amino acid metabolism

Reactions:
  3-Hydroxyanthranilate => Cinnavalininate. 2 3-Hydroxyanthranilate + 4 Oxygen <=> Cinnavalininate + 2 Superoxide + 2 Hydrogen peroxide + 2 H+ (R02670, EC 1.11.1.21, 1.11.1.6). Catalysed by catalase: IUA53_02840, IUA53_12605; catalase-peroxidase: katG (IUA53_03000), katG (IUA53_03535).
  2-Oxoadipate => Glutaryl-CoA. 2-Oxoadipate + CoA + NAD+ <=> Glutaryl-CoA + CO2 + NADH + H+ (R01933, EC 1.2.1.-). Catalysed by dihydrolipoyl dehydrogenase: lpdA (IUA53_05005); 2-oxoglutarate dehydrogenase E2 component (dihydrolipoamide succinyltransferase): odhB (IUA53_09035).
  Crotonoyl-CoA => (S)-3-Hydroxybutanoyl-CoA. (S)-3-Hydroxybutanoyl-CoA <=> Crotonoyl-CoA + H2O (R03026, EC 4.2.1.17). Catalysed by 3-hydroxyacyl-CoA dehydrogenase / enoyl-CoA hydratase / 3-hydroxybutyryl-CoA epimerase: fadJ (IUA53_12980); 3-hydroxyacyl-CoA dehydrogenase / enoyl-CoA hydratase / 3-hydroxybutyryl-CoA epimerase / enoyl-CoA isomerase: fadB (IUA53_17290).
  (S)-3-Hydroxybutanoyl-CoA => Acetoacetyl-CoA. (S)-3-Hydroxybutanoyl-CoA + NAD+ <=> Acetoacetyl-CoA + NADH + H+ (R01975, EC 1.1.1.35). Catalysed by 3-hydroxyacyl-CoA dehydrogenase / enoyl-CoA hydratase / 3-hydroxybutyryl-CoA epimerase: fadJ; 3-hydroxyacyl-CoA dehydrogenase / enoyl-CoA hydratase / 3-hydroxybutyryl-CoA epimerase / enoyl-CoA isomerase: fadB.
  Acetoacetyl-CoA => Acetyl-CoA. 2 Acetyl-CoA <=> CoA + Acetoacetyl-CoA (R00238, EC 2.3.1.9). Catalysed by acetyl-CoA C-acetyltransferase: IUA53_11150.
